Path2Models BMID000000140411: Amino sugar and nucleotide sugar metabolism
Organism: Treponema azotonutricium (strain ATCC BAA-888 / DSM 13862 / ZAS-9)
32 reactions and 45 genes.
The model assigns no subsystems; reactions are grouped by the KEGG pathway of their KEGG reaction, so a group may be only a fragment of its pathway. Arrows are two-way because the pipeline did not curate directions.

reaction | equation | compartment | EC | gene rule | PMID
MNXR55998_i: UDP-glucose 4-epimerase | UDP-D-glucose(2-) <=> UDP-alpha-D-galactose | intracellular | 5.1.3.2 | TREAZ_0678 or TREAZ_1406 or MetaCyc_GHPL_933_MONOMER | -
MNXR56013_i: UDP-glucose:alpha-D-galactose-1-phosphate uridylyltransferase | alpha-D-galactose 1-phosphate(2-) + UDP-D-glucose(2-) <=> alpha-D-glucose 1-phosphate(2-) + UDP-alpha-D-galactose | intracellular | 2.7.7.12 | - | -
MNXR34277_i: alpha-D-Glucose 1-phosphate 1,6-phosphomutase | alpha-D-glucose 6-phosphate(2-) <=> alpha-D-glucose 1-phosphate(2-) | intracellular | 5.4.2.10, 5.4.2.2, 5.4.2.5, 5.4.2.6, 5.4.2.8 | TREAZ_0938 or MetaCyc_GHPL_1402_MONOMER | -
MNXR33817_i: CTP:alpha-D-glucose-1-phosphate cytidylyltransferase | H(+) + diphosphate(3-) + CDP-D-glucose(2-) <=> H(+) + CTP(3-) + alpha-D-glucose 1-phosphate(2-) | intracellular | 2.7.7.33 | TREAZ_3053 or MetaCyc_GHPL_2950_MONOMER | -
MNXR33815_i: ATP:alpha-D-glucose-1-phosphate adenylyltransferase | H(+) + ATP + alpha-D-glucose 1-phosphate(2-) <=> diphosphate(3-) + ADP-D-glucose | intracellular | 2.7.7.27 | TREAZ_0762 or MetaCyc_GHPL_1578_MONOMER | -
MNXR3412_i: GTP:alpha-D-mannose-1-phosphate guanylyltransferase | H(+) + GTP + alpha-D-mannose 1-phosphate(2-) <=> diphosphate(3-) + GDP-alpha-D-mannose | intracellular | 2.7.7.13 | MetaCyc_GHPL_2854_MONOMER | -
MNXR55693_i: GDP:D-mannose-1-phosphate guanylyltransferase | H(+) + GDP-alpha-D-mannose + phosphate <=> H(+) + GDP(2-) + alpha-D-mannose 1-phosphate(2-) | intracellular | 2.7.7.22 | MetaCyc_GHPL_2854_MONOMER | -
MNXR4351_i: D-mannose 6-phosphate 1,6-phosphomutase | alpha-D-mannose 1-phosphate(2-) <=> D-mannopyranose 6-phosphate(2-) | intracellular | 5.4.2.8 | MetaCyc_GHPL_1402_MONOMER | -
MNXR2949_i: ATP:D-mannose 6-phosphotransferase | H(+) + D-mannopyranose 6-phosphate(2-) + ADP <=> D-mannopyranose + ATP | intracellular | 2.7.1.1, 2.7.1.7 | TREAZ_1115 or MetaCyc_GHPL_1224_MONOMER | -
MNXR15097_i: Protein-N(pai)-phosphohistidine:sugar N(pai)-phosphotransferase | 2 H(+) + D-mannopyranose 6-phosphate(2-) + Protein histidine <=> D-mannopyranose + Protein N(pi)-phospho-L-histidine | intracellular | 2.7.1.69 | TREAZ_1115 | -
MNXR35641_i: D-mannose-6-phosphate aldose-ketose-isomerase | beta-D-fructofuranose 6-phosphate(2-) <=> D-mannopyranose 6-phosphate(2-) | intracellular | 5.3.1.8 | MetaCyc_GHPL_1417_MONOMER | -
MNXR32659_i: ATP:D-galactose 1-phosphotransferase | H(+) + alpha-D-galactose 1-phosphate(2-) + ADP <=> ATP + D-galactopyranose | intracellular | 2.7.1.6 | TREAZ_0453 or TREAZ_2731 | -
MNXR542_i: N-Acetyl-D-glucosamine-6-phosphate amidohydrolase | H2O + N-acetyl-D-glucosamine 6-phosphate <=> acetate + 2-ammonio-2-deoxy-D-glucopyranose 6-phosphate(1-) | intracellular | 3.5.1.25 | TREAZ_1371 or MetaCyc_GHPL_2981_MONOMER or MetaCyc_GHPL_968_MONOMER | -
MNXR37162_i: L-glutamine:D-fructose-6-phosphate isomerase (deaminating) | L-glutamine zwitterion + beta-D-fructofuranose 6-phosphate(2-) <=> 2-ammonio-2-deoxy-D-glucopyranose 6-phosphate(1-) + L-glutamate | intracellular | 2.6.1.16 | TREAZ_1628 or TREAZ_0235 or TREAZ_1372 or MetaCyc_GHPL_712_MONOMER | -
MNXR37125_i: D-glucosamine-6-phosphate aminohydrolase (ketol isomerizing) | H2O + 2-ammonio-2-deoxy-D-glucopyranose 6-phosphate(1-) <=> NH4(+) + beta-D-fructofuranose 6-phosphate(2-) | intracellular | 3.5.99.6 | TREAZ_1372 or TREAZ_0235 or TREAZ_1628 or MetaCyc_GHPL_967_MONOMER | -
MNXR35757_i: alpha-D-Glucose 6-phosphate ketol-isomerase | beta-D-fructofuranose 6-phosphate(2-) <=> alpha-D-glucose 6-phosphate(2-) | intracellular | 5.3.1.9 | TREAZ_0975 or MetaCyc_GHPL_568_MONOMER or MetaCyc_GHPL_1364_MONOMER | -
MNXR14890_i: ATP:alpha-D-glucose 6-phosphotransferase | H(+) + alpha-D-glucose 6-phosphate(2-) + ADP <=> ATP + alpha-D-glucose | intracellular | 2.7.1.1, 2.7.1.2 | TREAZ_1018 or TREAZ_2753 or TREAZ_1115 or MetaCyc_GHPL_1224_MONOMER | -
MNXR14977_i: Polyphosphate:D-glucose 6-phosphotransferase | an oligophosphate + alpha-D-glucose <=> an oligophosphate + alpha-D-glucose 6-phosphate(2-) | intracellular | 2.7.1.63 | TREAZ_1018 or TREAZ_1115 or TREAZ_2753 | -
MNXR35952_i: ATP:D-fructose 6-phosphotransferase | H(+) + ADP + beta-D-fructofuranose 6-phosphate(2-) <=> beta-D-fructofuranose + ATP | intracellular | 2.7.1.1, 2.7.1.4 | TREAZ_1115 or TREAZ_3106 | -
MNXR2948_i: ATP:D-glucosamine 6-phosphotransferase | H(+) + 2-ammonio-2-deoxy-D-glucopyranose 6-phosphate(1-) + ADP <=> ATP + 2-ammonio-2-deoxy-D-glucopyranose | intracellular | 2.7.1.1, 2.7.1.59, 2.7.1.8 | TREAZ_1115 | -
MNXR375_i: acetyl-CoA:D-glucosamine-6-phosphate N-acetyltransferase | H(+) + CoA + N-acetyl-D-glucosamine 6-phosphate <=> acetyl-CoA(4-) + 2-ammonio-2-deoxy-D-glucopyranose 6-phosphate(1-) | intracellular | 2.3.1.4 | TREAZ_1371 | -
MNXR32552_i: R07659 | UDP-4-amino-4-deoxy-beta-L-arabinose + 2-oxoglutarate <=> UDP-beta-L-threo-pentopyranos-4-ulose(2-) + L-glutamate | intracellular | 2.6.1.87 | MetaCyc_GHPL_1678_MONOMER | -
MNXR55980_i: Phosphoenolpyruvate:UDP-N-acetyl-D-glucosamine 1-carboxyvinyl-transferase | UDP-N-acetyl-alpha-D-glucosamine(2-) + phosphoenolpyruvate <=> UDP-N-acetyl-3-O-(1-carboxylatovinyl)-alpha-D-glucosamine + phosphate | intracellular | 2.5.1.7 | TREAZ_1750 or MetaCyc_GHPL_590_MONOMER | -
MNXR56251_i: UDP-N-acetylmuramate:NADP+ oxidoreductase | H(+) + NADH(2-) + UDP-N-acetyl-3-O-(1-carboxylatovinyl)-alpha-D-glucosamine <=> UDP-N-acetyl-alpha-D-muramate + NAD(+) | intracellular | 1.1.1.158 | TREAZ_0768 | -
MNXR24865_i: UDP-glucose:NAD+ 6-oxidoreductase | H2O + UDP-D-glucose(2-) + 2 NAD(+) <=> 3 H(+) + 2 NADH(2-) + UDP-alpha-D-glucuronate(3-) | intracellular | 1.1.1.22 | TREAZ_0668 or MetaCyc_GHPL_1671_MONOMER | -
MNXR55988_i: UDP-N-acetylmuramate:NADP+ oxidoreductase | H(+) + UDP-N-acetyl-3-O-(1-carboxylatovinyl)-alpha-D-glucosamine + NADPH <=> NADP(+) + UDP-N-acetyl-alpha-D-muramate | intracellular | 1.1.1.158 | TREAZ_0768 or MetaCyc_GHPL_1571_MONOMER | -
MNXR60892_i: CDP-abequose:NADP+ 4-oxidoreductase | H(+) + CDP-4-dehydro-3,6-dideoxy-D-glucose(2-) + NADPH <=> CDP-alpha-D-abequose + NADP(+) | intracellular | 1.1.1.341, 4.2.1.- | MetaCyc_GHPL_2946_MONOMER | -
MNXR59284_i: phosphoenolpyruvate:N-acetyl-D-mannosamine C-(1-carboxyvinyl)transferase (phosphate-hydrolysing, 2-carboxy-2-oxoethyl-forming) | H2O + N-acetyl-alpha-D-mannosamine + phosphoenolpyruvate <=> N-acetylneuraminate + phosphate | intracellular | 2.5.1.56, 4.1.3.19 | TREAZ_0469 | -
MNXR5635_i: chitobiose N-acetylglucosaminohydrolase | N,N'-diacetylchitobiose + H2O <=> 2 N-acetyl-D-glucosamine | intracellular | 3.2.1.52 | TREAZ_1113 or TREAZ_2379 | -
MNXR15051_i: CDPglucose 4,6-hydro-lyase | CDP-4-dehydro-6-deoxy-D-glucose(2-) + H2O <=> CDP-D-glucose(2-) | intracellular | 4.2.1.45 | TREAZ_3055 or MetaCyc_GHPL_2949_MONOMER | -
MNXR54955_i: phosphoenolpyruvate:N-acetyl-D-mannosamine-6-phosphate C-(1-carboxyvinyl)transferase (phosphate-hydrolysing, 2-carboxy-2-oxoethyl-forming) | N-acetyl-D-mannosamine-6-phosphate + H2O + phosphoenolpyruvate <=> N-acetylneuraminate-9-phosphate + phosphate | intracellular | 2.5.1.56, 2.5.1.57 | TREAZ_0469 | -
MNXR14886_i: alpha-L-arabinan arabinofuranohydrolase | H2O + Arabinan <=> L-arabinopyranose + Arabinan | intracellular | 3.2.1.55 | TREAZ_3111 or TREAZ_3117 or TREAZ_3118 | -

Genes: TREAZ_0975, MetaCyc_GHPL_568_MONOMER, MetaCyc_GHPL_1364_MONOMER, TREAZ_0938, MetaCyc_GHPL_1402_MONOMER, TREAZ_1018, TREAZ_2753, TREAZ_1115, MetaCyc_GHPL_1224_MONOMER, TREAZ_0668, MetaCyc_GHPL_1671_MONOMER, TREAZ_3106, TREAZ_0678, TREAZ_1406, MetaCyc_GHPL_933_MONOMER, TREAZ_0453, TREAZ_2731, TREAZ_1628, TREAZ_0235, TREAZ_1372, MetaCyc_GHPL_712_MONOMER, TREAZ_3053, MetaCyc_GHPL_2950_MONOMER, TREAZ_0762, MetaCyc_GHPL_1578_MONOMER, MetaCyc_GHPL_967_MONOMER, TREAZ_1371, MetaCyc_GHPL_2981_MONOMER, MetaCyc_GHPL_968_MONOMER, TREAZ_1750, MetaCyc_GHPL_590_MONOMER, TREAZ_0768, MetaCyc_GHPL_1571_MONOMER, TREAZ_0469, TREAZ_1113, TREAZ_2379, TREAZ_3055, MetaCyc_GHPL_2949_MONOMER, TREAZ_3111, TREAZ_3117, TREAZ_3118, MetaCyc_GHPL_2854_MONOMER, MetaCyc_GHPL_2946_MONOMER, MetaCyc_GHPL_1678_MONOMER, MetaCyc_GHPL_1417_MONOMER